Biotin metabolism in an organism or community that the file does not name
Subsystem of model (C-CoMP-STC/GEM-mit1002), a genome-scale metabolic model of an organism or community that the file does not name. It holds 4 reactions and 3 genes.
The model file names no subsystems; reactions are grouped by the subsystem or pathway that their identifiers have in BiGG, VMH, KEGG or MetaCyc, so a group may be only a fragment of its pathway.

- L-Alanine + H+ + Pimeloyl-CoA → CoA + CO2 + 8-Amino-7-oxononanoate in the cytosol. 6-Carboxyhexanoyl-CoA:L-alanine C-carboxyhexanoyltransferase (decarboxylating) (EC 2.3.1.47), encoded by GCF_001077695.1_assembly_NZ_JXRW01000002.1_185_CDS. Rhea 20715, 42291; KEGG R03210; MetaNetX MNXR95854.
- S-Adenosyl-L-methionine + 8-Amino-7-oxononanoate ⇌ 7-8-Diaminononanoate + S-Adenosyl-4-methylthio-2-oxobutanoate in the cytosol. S-Adenosyl-L-methionine:8-amino-7-oxononanoate aminotransferase (EC 2.6.1.62), encoded by GCF_001077695.1_assembly_NZ_JXRW01000002.1_183_CDS. Rhea 16864; KEGG R03231; MetaNetX MNXR95806.
- ATP + CO2 + 7-8-Diaminononanoate → ADP + Phosphate + 3 H+ + Dethiobiotin in the cytosol. 7,8-Diaminononanoate:carbon-dioxide cyclo-ligase (EC 6.3.3.3), encoded by GCF_001077695.1_assembly_NZ_JXRW01000002.1_187_CDS. Rhea 15806, 15808; KEGG R03182; MetaNetX MNXR97180.
- L-Alanine + H+ + 7-Hydroxy-7-oxoheptanoyl-[acyl-carrier protein] → CO2 + 8-Amino-7-oxononanoate + ACP in the cytosol. RXN-11484 (EC 2.3.1.47), encoded by GCF_001077695.1_assembly_NZ_JXRW01000002.1_185_CDS. Rhea 42289; KEGG R10124; MetaNetX MNXR95855.

Genes: GCF_001077695.1_assembly_NZ_JXRW01000002.1_183_CDS, GCF_001077695.1_assembly_NZ_JXRW01000002.1_187_CDS, GCF_001077695.1_assembly_NZ_JXRW01000002.1_185_CDS